One subsystem of Generated by homology with MetaCyc database (JunGeng/Microbiota-D3), a genome-scale metabolic model of Collinsella aerofaciens ATCC 25986: 3 reactions and 3 genes.

1. acetyl-CoA carboxyltransferase;acetyl-CoA carboxylase;acetyl-CoA carboxytransferase;acetyl/propionyl-coa carboxylase alpha chain;Biotin carboxylase;acetyl CoA carboxytransferase, EC 2.1.3.15
   acetyl-CoA + a [BCCP dimer]-N6-carboxybiotinyl-L-lysine → malonyl-CoA + a [BCCP dimer]-N6-biotinyl-L-lysine  (system)
   Genes: WP_115596260.1

2. malonyl CoA-acyl carrier protein transacylase;[acyl-carrier-protein] S-malonyltransferase;[acp] S-malonyltransferase;malonyl-CoA:ACP transacylase;[acyl-carrier protein] S-malonyltransferase;malonyl CoA-acyl carrier protein transacylase, mitochondrial;malonyl-CoA:[acyl-carrier protein] S-malonyltransferase, EC 2.3.1.86, 2.3.1.85, 2.3.1.39
   Acyl carrier protein + malonyl-CoA → CoA + Malonyl-acyl-carrierprotein-  (system)
   Genes: GXM19_RS05435 [WP_006235021.1]
   KEGG R01626

3. acetoacyl-[acp] synthase;beta-ketoacyl-ACP synthase;beta-ketoacyl-[acp] synthase;beta-ketoacyl-[acyl-carrier-protein] synthase, EC 2.3.1.180
   acetyl-CoA + Malonyl-acyl-carrierprotein- + H+ → Acetoacetyl-ACP + CO2 + CoA  (system)
   Genes: GXM19_RS05450 [WP_006235018.1]
   Rhea 12083

Subsystem: fatty acid biosynthesis initiation I